A KEGG organism pathway
Organism: Brucella suis ZW043 (Prokaryotes > Bacteria > Alphaproteobacteria > Brucella)
Genes are placed on KEGG's reference pathway by orthology. The organism may not use every step.

## Reactions
di-trans,poly-cis-Undecaprenyl diphosphate => di-trans,poly-cis-Undecaprenyl phosphate. di-trans,poly-cis-Undecaprenyl diphosphate + H2O <=> di-trans,poly-cis-Undecaprenyl phosphate + Orthophosphate (R05627, EC 3.6.1.27). Catalysed by undecaprenyl-diphosphatase: IY71_16200.
UDP-N-acetyl-D-glucosamine + di-trans,poly-cis-Undecaprenyl phosphate => N-Acetyl-alpha-D-glucosaminyl-diphospho-ditrans,octacis-undecaprenol. UDP-N-acetyl-D-glucosamine + di-trans,poly-cis-Undecaprenyl phosphate <=> N-Acetyl-alpha-D-glucosaminyl-diphospho-ditrans,octacis-undecaprenol + UMP (R12859, EC 2.7.8.33). Catalysed by UDP-GlcNAc:undecaprenyl-phosphate/decaprenyl-phosphate GlcNAc-1-phosphate transferase: IY71_13225.

The pathway described above: Teichoic acid biosynthesis - Brucella suis ZW043
KEGG pathway bsw00552
Class: Metabolism > Glycan biosynthesis and metabolism

Teichoic acids (TAs) are a class of cell surface glycopolymers found in the cell wall of Gram-positive bacteria. They are anionic polymers consisting of glycerol phosphate (GroP) or ribitol phosphate (RboP) repeat units linked by phosphodiester bonds. There are two types of teichoic acids: wall teichoic acid (WTA), which is attached to peptidoglycan by a disaccharide linkage unit, and lipoteichoic acid (LTA), which is attached to the plasma membrane by the Glc-DAG anchor. The repat units of both WTA and LTA may further be modified by glycosyl residues and/or D-alanine esters, generating structural variations.
